De Novo Triacylglycerol Biosynthesis TG(10:0/a-17:0/i-17:0) (SMP0101502, PW102542)

Organism: Mus musculus
Category: Metabolic

Description
A triglyceride (TG, triacylglycerol, TAG, or triacylglyceride) is an ester derived from glycerol and three fatty acids. Triglycerides are the main constituents of body fat in humans and other animals, as well as vegetable fat. They are also present in the blood to enable the bidirectional transference of adipose fat and blood glucose from the liver, and are a major component of human skin oils (Wikipedia). De novo biosynthesis of triglycerides is also known as the phosphatidic acid pathway, and it is mainly associated with the liver and adipose tissue. All membrane-localized enzymes are coloured dark green in the image. First, dihydroxyacetone phosphate (or glycerone phosphate) from glycolysis is used by the cytosolic enzyme glycerol-3-phosphate dehydrogenase [NAD(+)] to synthesize sn-glycerol 3-phosphate. Second, the mitochondrial outer membrane enzyme glycerol-3-phosphate acyltransferase esterifies an acyl-group to the sn-1 position of sn-glycerol 3-phosphate to form 1-acyl-sn-glycerol 3-phosphate (lysophosphatidic acid or LPA). The next three steps are localized to the endoplasmic reticulum membrane. The enzyme 1-acyl-sn-glycerol-3-phosphate acyltransferase converts LPA into phosphatidic acid (1,2-diacyl-sn-glycerol 3-phosphate) by esterifying an acyl-group to the sn-2 position of the glycerol backbone. Next, magnesium-dependent phosphatidate phosphatase catalyzes the conversion of phosphatidic acid into diacylglycerol. Last, the enzyme diacylglycerol O-acyltransferase synthesizes triacylglycerol from diacylglycerol and a fatty acyl-CoA.

Steps
1. NADH + Dihydroxyacetone phosphate + Hydrogen Ion => NAD + Glycerol 3-phosphate; enzyme: Glycerol-3-phosphate dehydrogenase [NAD(+)], cytoplasmic (Gpd1)
2. Decanoyl-CoA + Glycerol 3-phosphate => Coenzyme A + LPA(10:0/0:0); enzyme: Glycerol-3-phosphate acyltransferase 1, mitochondrial (Gpam)
3. Transport: LPA(10:0/0:0) [Mitochondrial Outer Membrane] => LPA(10:0/0:0) [Endoplasmic Reticulum Membrane]
4. Anteisoheptadecanoyl-CoA + LPA(10:0/0:0) => Coenzyme A + PA(10:0/a-17:0); enzyme: 1-acyl-sn-glycerol-3-phosphate acyltransferase beta (Agpat2)
5. PA(10:0/a-17:0) + Water => DG(10:0/a-17:0/0:0) + Phosphate; enzyme: Phosphatidate phosphatase LPIN1 (Lpin1)
6. Isoheptadecanoyl-CoA + DG(10:0/a-17:0/0:0) => Coenzyme A + TG(10:0/a-17:0/i-17:0); enzyme: Diacylglycerol O-acyltransferase 1 (Dgat1)

Linked pathways
Glycolysis via Dihydroxyacetone phosphate

Proteins
Diacylglycerol O-acyltransferase 1 (Dgat1, Q9Z2A7); Glycerol-3-phosphate acyltransferase 1, mitochondrial (Gpam, Q61586); Phosphatidate phosphatase LPIN1 (Lpin1, Q91ZP3); 1-acyl-sn-glycerol-3-phosphate acyltransferase beta (Agpat2, Q8K3K7); Glycerol-3-phosphate dehydrogenase [NAD(+)], cytoplasmic (Gpd1, P13707)

Metabolites
Anteisoheptadecanoyl-CoA; Coenzyme A; DG(10:0/a-17:0/0:0); Decanoyl-CoA; Dihydroxyacetone phosphate; Glycerol 3-phosphate; Hydrogen Ion; Isoheptadecanoyl-CoA; LPA(10:0/0:0); NAD; NADH; PA(10:0/a-17:0); Phosphate; TG(10:0/a-17:0/i-17:0); Water